Cardiolipin Biosynthesis CL(12:0/i-15:0/16:0/24:0) (SMP0193889)

Organism: Homo sapiens
Category: Metabolite Pathway / Metabolic

Summary:
Cardiolipin (CL) is an important component of the inner mitochondrial membrane where it constitutes about 20% of the total lipid composition. It is essential for the optimal function of numerous enzymes that are involved in mitochondrial energy metabolism (Wikipedia). Cardiolipin biosynthesis occurs mainly in the mitochondria, but there also exists an alternative synthesis route for CDP-diacylglycerol that takes place in the endoplasmic reticulum. This second route may supplement this pathway. All membrane-localized enzymes are coloured dark green in the image. First, dihydroxyacetone phosphate (or glycerone phosphate) from glycolysis is used by the cytosolic enzyme glycerol-3-phosphate dehydrogenase [NAD(+)] to synthesize sn-glycerol 3-phosphate. Second, the mitochondrial outer membrane enzyme glycerol-3-phosphate acyltransferase esterifies an acyl-group to the sn-1 position of sn-glycerol 3-phosphate to form 1-acyl-sn-glycerol 3-phosphate (lysophosphatidic acid or LPA). Third, the enzyme 1-acyl-sn-glycerol-3-phosphate acyltransferase converts LPA into phosphatidic acid (PA or 1,2-diacyl-sn-glycerol 3-phosphate) by esterifying an acyl-group to the sn-2 position of the glycerol backbone. PA is then transferred to the inner mitochondrial membrane to continue cardiolipin synthesis. Fourth, magnesium-dependent phosphatidate cytidylyltransferase catalyzes the conversion of PA into CDP-diacylglycerol. Fifth, CDP-diacylglycerol--glycerol-3-phosphate 3-phosphatidyltransferase synthesizes phosphatidylglycerophosphate (PGP). Sixth, phosphatidylglycerophosphatase and protein-tyrosine phosphatase dephosphorylates PGP to form phosphatidylglycerol (PG). Last, cardiolipin synthase catalyzes the synthesis of cardiolipin by transferring a phosphatidyl group from a second CDP-diacylglycerol to PG. It requires a divalent metal cation cofactor.

Proteins:
Glycerol-3-phosphate dehydrogenase [NAD(+)], cytoplasmic (GPD1, P21695); 1-Acyl-sn-glycerol-3-phosphate acyltransferase epsilon (AGPAT5, Q9NUQ2); Phosphatidate cytidylyltransferase 2 (CDS2, O95674); CDP-diacylglycerol--glycerol-3-phosphate 3-phosphatidyltransferase, mitochondrial (PGS1, Q32NB8); Phosphatidylglycerophosphatase and protein-tyrosine phosphatase 1 (PTPMT1, Q8WUK0); Cardiolipin synthase (CRLS1, Q9UJA2); Glycerol-3-phosphate acyltransferase

Genes in the diagram:
GPAM

Metabolites:
CDP-DG(16:0/24:0); Coenzyme A; Cytidine monophosphate; Cytidine triphosphate; Dihydroxyacetone phosphate; Glycerol 3-phosphate; Hydrogen Ion; Isopentadecanoyl-CoA; Lauroyl-CoA; LysoPA(12:0/0:0); NAD; NADH; PG(16:0/16:0); Phosphate; Pyrophosphate; Water

Reactions among these elements:
1. Dihydroxyacetone phosphate + NADH => Glycerol 3-phosphate + NAD; enzyme: Glycerol-3-phosphate dehydrogenase [NAD(+)], cytoplasmic (GPD1)
2. Lauroyl-CoA + Glycerol 3-phosphate => Coenzyme A + LysoPA(12:0/0:0); enzyme: Glycerol-3-phosphate acyltransferase (GPAM), glycerol-3-phosphate acyltransferase

References:
PMID 16678169, PMID 21173190, PMID 22409430, PMID 18238778, PMID 16460752, PMID 24549054, PMID 7772607, PMID 14702039, PMID 17974005